# Homologous recombination - Pseudarthrobacter sp. NIBRBAC000502770
KEGG pathway psnb03440
Organism: Pseudarthrobacter sp. NIBRBAC000502770 (Prokaryotes > Bacteria > Actinomycetota > Pseudarthrobacter)
The steps and any description are KEGG's general ones. This genome's genes are matched to them by orthology.
Only part of this genome's gene assignments is listed here.
Class: Genetic Information Processing > Replication and repair

Homologous recombination (HR) is essential for the accurate repair of DNA double-strand breaks (DSBs), potentially lethal lesions. HR takes place in the late S-G2 phase of the cell cycle and involves the generation of a single-stranded region of DNA, followed by strand invasion, formation of a Holliday junction, DNA synthesis using the intact strand as a template, branch migration and resolution. It is investigated that RecA/Rad51 family proteins play a central role. The breast cancer susceptibility protein Brca2 and the RecQ helicase BLM (Bloom syndrome mutated) are tumor suppressors that maintain genome integrity, at least in part, through HR.

## Genes
ruvC (NIBR502770_08485): crossover junction endodeoxyribonuclease RuvC [K01159; EC 3.1.21.10]
dnaB (NIBR502770_17675): replicative DNA helicase [K02314; EC 5.6.2.3]
polA (NIBR502770_07350): DNA polymerase I [K02335; EC 2.7.7.7]
dnaE (NIBR502770_05285): DNA polymerase III subunit alpha [K02337; EC 2.7.7.7]
NIBR502770_01290: DNA polymerase III subunit delta' [K02341; EC 2.7.7.7]
NIBR502770_20855: DNA polymerase III subunit gamma and tau [K02343; EC 2.7.7.7]
ruvB (NIBR502770_08475): holliday junction DNA helicase RuvB [K03551; EC 5.6.2.4]
recA (NIBR502770_04675): recombination protein RecA [K03553]
recO (NIBR502770_08120): DNA repair protein RecO (recombination protein O) [K03584]
recF (NIBR502770_17960): DNA replication and repair protein RecF [K03629]
recN (NIBR502770_04955): DNA repair protein RecN (Recombination protein N) [K03631]
pcrA (NIBR502770_01780): DNA helicase PcrA [K03657; EC 5.6.2.4]
NIBR502770_08275: primosomal protein N' [K04066; EC 5.6.2.4]
